# De Novo Triacylglycerol Biosynthesis TG(20:3(5Z,8Z,11Z)/14:0/18:3(9Z,12Z,15Z)) (PW173570)

Organism: Rattus norvegicus
Category: Metabolic
Propagated by homology from PW023878

## Description
A triglyceride (TG, triacylglycerol, TAG, or triacylglyceride) is an ester derived from glycerol and three fatty acids. Triglycerides are the main constituents of body fat in humans and other animals, as well as vegetable fat. They are also present in the blood to enable the bidirectional transference of adipose fat and blood glucose from the liver, and are a major component of human skin oils. (Wikipedia) De novo biosynthesis of triglycerides is also known as the phosphatidic acid pathway, and it is mainly associated with the liver and adipose tissue. All membrane-localized enzymes are coloured dark green in the image. First, dihydroxyacetone phosphate (or glycerone phosphate) from glycolysis is used by the cytosolic enzyme glycerol-3-phosphate dehydrogenase [NAD(+)] to synthesize sn-glycerol 3-phosphate. Second, the mitochondrial outer membrane enzyme glycerol-3-phosphate acyltransferase esterifies an acyl-group to the sn-1 position of sn-glycerol 3-phosphate to form 1-acyl-sn-glycerol 3-phosphate (lysophosphatidic acid or LPA). The next three steps are localized to the endoplasmic reticulum membrane. The enzyme 1-acyl-sn-glycerol-3-phosphate acyltransferase converts LPA into phosphatidic acid (1,2-diacyl-sn-glycerol 3-phosphate) by esterifying an acyl-group to the sn-2 position of the glycerol backbone. Next, magnesium-dependent phosphatidate phosphatase catalyzes the conversion of phosphatidic acid into diacylglycerol. Last, the enzyme diacylglycerol O-acyltransferase synthesizes triacylglycerol from diacylglycerol and a fatty acyl-CoA.

## Reactions among these elements
1. Dihydroxyacetone phosphate + NADH => Glycerol 3-phosphate + NAD; catalyst: Glycerol-3-phosphate dehydrogenase [NAD(+)], cytoplasmic
2. Meadoyl-CoA + Glycerol 3-phosphate => Coenzyme A + LysoPA(20:3(5Z,8Z,11Z)/0:0); catalyst: Glycerol-3-phosphate acyltransferase (Gpat2)
3. LysoPA(20:3(5Z,8Z,11Z)/0:0) + Tetradecanoyl-CoA  => Coenzyme A + PA(20:3(5Z,8Z,11Z)/14:0); catalyst: 1-Acyl-sn-glycerol-3-phosphate acyltransferase
4. PA(20:3(5Z,8Z,11Z)/14:0) + Water => DG(20:3(5Z,8Z,11Z)/14:0/0:0) + Phosphate; catalyst: Phosphatidate phosphatase
5. DG(20:3(5Z,8Z,11Z)/14:0/0:0) + α-Linolenoyl-CoA => TG(20:3(5Z,8Z,11Z)/14:0/18:3(9Z,12Z,15Z)) + Coenzyme A; catalyst: Diacylglycerol O-acyltransferase

## Proteins
Glycerol-3-phosphate dehydrogenase [NAD(+)], cytoplasmic (Gpd1, Q5I0F4)

## Metabolites
Coenzyme A; DG(20:3(5Z,8Z,11Z)/14:0/0:0); Dihydroxyacetone phosphate; Glycerol 3-phosphate; Hydrogen Ion; LysoPA(20:3(5Z,8Z,11Z)/0:0); Meadoyl-CoA; NAD; NADH; PA(20:3(5Z,8Z,11Z)/14:0); Phosphate; Tetradecanoyl-CoA ; TG(20:3(5Z,8Z,11Z)/14:0/18:3(9Z,12Z,15Z)); Water; α-Linolenoyl-CoA